A KEGG organism pathway
Organism: Kluyvera sp. CRP (Prokaryotes > Bacteria > Enterobacteria > Kluyvera) (part 1 of 3)
Derived from the reference map by orthology, which does not show that the pathway is active here.

## Reaction sequence 1
(1) beta-D-Glucose 6-phosphate <=> D-Glucono-1,5-lactone 6-phosphate. beta-D-Glucose 6-phosphate + NADP+ <=> D-Glucono-1,5-lactone 6-phosphate + NADPH + H+ (R02736, EC 1.1.1.363, 1.1.1.49). Catalysed by glucose-6-phosphate 1-dehydrogenase: zwf (K7B04_19645). Alternatively: beta-D-Glucose 6-phosphate + NAD+ <=> D-Glucono-1,5-lactone 6-phosphate + NADH + H+ (R10907, EC 1.1.1.363). Catalysed by glucose-6-phosphate 1-dehydrogenase: zwf.
(2) D-Glucono-1,5-lactone 6-phosphate <=> 6-Phospho-D-gluconate. D-Glucono-1,5-lactone 6-phosphate + H2O <=> 6-Phospho-D-gluconate (R02035, EC 3.1.1.31). Catalysed by 6-phosphogluconolactonase: K7B04_02350, pgl (K7B04_12640).
(3) 6-Phospho-D-gluconate <=> D-Ribulose 5-phosphate. 6-Phospho-D-gluconate + NADP+ <=> D-Ribulose 5-phosphate + CO2 + NADPH + H+ (R01528, EC 1.1.1.44). Catalysed by 6-phosphogluconate dehydrogenase: gndA (K7B04_20955). Alternatively: 6-Phospho-D-gluconate + NAD+ <=> D-Ribulose 5-phosphate + CO2 + NADH + H+ (R10221, EC 1.1.1.343). Catalysed by 6-phosphogluconate dehydrogenase: gndA.
(4) D-Ribulose 5-phosphate <=> D-Xylulose 5-phosphate (R01529, EC 5.1.3.1). Catalysed by ribulose-phosphate 3-epimerase: rpe (K7B04_07130).
(5) From the product of step 3: D-Ribulose 5-phosphate <=> D-Ribose 5-phosphate. D-Ribose 5-phosphate <=> D-Ribulose 5-phosphate (R01056, EC 5.3.1.6). Catalysed by ribose 5-phosphate isomerase A: rpiA (K7B04_09170).
(6) D-Ribose 5-phosphate + D-Xylulose 5-phosphate <=> Sedoheptulose 7-phosphate + D-Glyceraldehyde 3-phosphate. Sedoheptulose 7-phosphate + D-Glyceraldehyde 3-phosphate <=> D-Ribose 5-phosphate + D-Xylulose 5-phosphate (R01641, EC 2.2.1.1). Catalysed by transketolase: tkt (K7B04_09110), K7B04_13425, K7B04_13430, K7B04_22180, K7B04_22185.
(7) Sedoheptulose 7-phosphate + D-Glyceraldehyde 3-phosphate <=> D-Erythrose 4-phosphate + D-Fructose 6-phosphate (R08575, EC 2.2.1.2). Catalysed by transaldolase: tal (K7B04_01485).
(8) D-Erythrose 4-phosphate + D-Xylulose 5-phosphate <=> D-Fructose 6-phosphate + D-Glyceraldehyde 3-phosphate. D-Fructose 6-phosphate + D-Glyceraldehyde 3-phosphate <=> D-Erythrose 4-phosphate + D-Xylulose 5-phosphate (R01067, EC 2.2.1.1). Catalysed by transketolase: tkt, K7B04_13425, K7B04_13430, K7B04_22180, K7B04_22185.
(9) D-Fructose 6-phosphate <=> alpha-D-Glucose 6-phosphate. alpha-D-Glucose 6-phosphate <=> D-Fructose 6-phosphate (R13199, EC 5.3.1.9). Catalysed by glucose-6-phosphate isomerase: pgi (K7B04_03440).
(10) alpha-D-Glucose 6-phosphate <=> beta-D-Glucose 6-phosphate (R02739, EC 5.1.3.15, 5.3.1.9). Catalysed by glucose-6-phosphate 1-epimerase: K7B04_15425; glucose-6-phosphate isomerase: pgi.

## Reaction sequence 2
(1) Phenylacetic acid <=> Phenylacetyl-CoA. ATP + Phenylacetic acid + CoA <=> AMP + Diphosphate + Phenylacetyl-CoA (R02539, EC 6.2.1.30). Catalysed by phenylacetate-CoA ligase: paaF (K7B04_17205).
(2) Phenylacetyl-CoA <=> 2-(1,2-Epoxy-1,2-dihydrophenyl)acetyl-CoA. Phenylacetyl-CoA + Oxygen + NADPH + H+ <=> 2-(1,2-Epoxy-1,2-dihydrophenyl)acetyl-CoA + H2O + NADP+ (R09838, EC 1.14.13.149). Catalysed by ring-1,2-phenylacetyl-CoA epoxidase subunit PaaA: paaA (K7B04_17155); ring-1,2-phenylacetyl-CoA epoxidase subunit PaaB: paaB (K7B04_17160); ring-1,2-phenylacetyl-CoA epoxidase subunit PaaC: paaC (K7B04_17165); ring-1,2-phenylacetyl-CoA epoxidase subunit PaaD: paaJ (K7B04_17170); ring-1,2-phenylacetyl-CoA epoxidase subunit PaaE: paaK (K7B04_17175).
(3) 2-(1,2-Epoxy-1,2-dihydrophenyl)acetyl-CoA <=> 2-Oxepin-2(3H)-ylideneacetyl-CoA (R09837, EC 5.3.3.18). Catalysed by 2-(1,2-epoxy-1,2-dihydrophenyl)acetyl-CoA isomerase: paaG (K7B04_17185).
(4) 2-Oxepin-2(3H)-ylideneacetyl-CoA <=> 3-Oxo-5,6-dehydrosuberyl-CoA semialdehyde. 2-Oxepin-2(3H)-ylideneacetyl-CoA + H2O <=> 3-Oxo-5,6-dehydrosuberyl-CoA semialdehyde (R09836, EC 3.3.2.12). Catalysed by oxepin-CoA hydrolase / 3-oxo-5,6-dehydrosuberyl-CoA semialdehyde dehydrogenase: paaZ (K7B04_17150).
(5) 3-Oxo-5,6-dehydrosuberyl-CoA semialdehyde <=> 3-Oxo-5,6-dehydrosuberyl-CoA. 3-Oxo-5,6-dehydrosuberyl-CoA semialdehyde + NADP+ + H2O <=> 3-Oxo-5,6-dehydrosuberyl-CoA + NADPH + H+ (R09820, EC 1.2.1.91). Catalysed by oxepin-CoA hydrolase / 3-oxo-5,6-dehydrosuberyl-CoA semialdehyde dehydrogenase: paaZ.
(6) 3-Oxo-5,6-dehydrosuberyl-CoA <=> 5-Carboxy-2-pentenoyl-CoA. 3-Oxo-5,6-dehydrosuberyl-CoA + CoA <=> 5-Carboxy-2-pentenoyl-CoA + Acetyl-CoA (R09839, EC 2.3.1.223). Catalysed by 3-oxo-5,6-didehydrosuberyl-CoA/3-oxoadipyl-CoA thiolase: pcaF (K7B04_17200); 2-(1,2-epoxy-1,2-dihydrophenyl)acetyl-CoA isomerase: paaG.
(7) 5-Carboxy-2-pentenoyl-CoA <=> (3S)-3-Hydroxyadipyl-CoA. 5-Carboxy-2-pentenoyl-CoA + H2O <=> (3S)-3-Hydroxyadipyl-CoA (R06942, EC 4.2.1.17). Catalysed by enoyl-CoA hydratase: K7B04_17180; 3-hydroxyacyl-CoA dehydrogenase / enoyl-CoA hydratase / 3-hydroxybutyryl-CoA epimerase: fadJ (K7B04_22405); 3-hydroxyacyl-CoA dehydrogenase / enoyl-CoA hydratase / 3-hydroxybutyryl-CoA epimerase / enoyl-CoA isomerase: fadB (K7B04_03780).
(8) (3S)-3-Hydroxyadipyl-CoA <=> 3-Oxoadipyl-CoA. (3S)-3-Hydroxyadipyl-CoA + NAD+ <=> 3-Oxoadipyl-CoA + NADH + H+ (R06941, EC 1.1.1.157, 1.1.1.35). Catalysed by 3-hydroxybutyryl-CoA dehydrogenase: K7B04_17190; 3-hydroxyacyl-CoA dehydrogenase / enoyl-CoA hydratase / 3-hydroxybutyryl-CoA epimerase: fadJ; 3-hydroxyacyl-CoA dehydrogenase / enoyl-CoA hydratase / 3-hydroxybutyryl-CoA epimerase / enoyl-CoA isomerase: fadB.
(9) 3-Oxoadipyl-CoA <=> Succinyl-CoA. Succinyl-CoA + Acetyl-CoA <=> CoA + 3-Oxoadipyl-CoA (R00829, EC 2.3.1.16, 2.3.1.174). Catalysed by acetyl-CoA acyltransferase: fadA (K7B04_03785), fadI (K7B04_22410); 3-oxo-5,6-didehydrosuberyl-CoA/3-oxoadipyl-CoA thiolase: pcaF; 3-oxoadipyl-CoA thiolase: pcaF (K7B04_16950).

## Reaction sequence 3 (genes listed for only part of it)
(1) trans-Cinnamate <=> cis-3-(3-Carboxyethenyl)-3,5-cyclohexadiene-1,2-diol. trans-Cinnamate + Oxygen + NADH + H+ <=> cis-3-(3-Carboxyethenyl)-3,5-cyclohexadiene-1,2-diol + NAD+ (R06783, EC 1.14.12.19). Catalysed by 3-phenylpropionate/trans-cinnamate dioxygenase ferredoxin reductase component: K7B04_23380; 3-phenylpropionate/trans-cinnamate dioxygenase subunit alpha: K7B04_23360; 3-phenylpropionate/trans-cinnamate dioxygenase subunit beta: K7B04_23365; 3-phenylpropionate/trans-cinnamate dioxygenase ferredoxin component: K7B04_23370.
(2) cis-3-(3-Carboxyethenyl)-3,5-cyclohexadiene-1,2-diol <=> trans-2,3-Dihydroxycinnamate. cis-3-(3-Carboxyethenyl)-3,5-cyclohexadiene-1,2-diol + NAD+ <=> trans-2,3-Dihydroxycinnamate + NADH + H+ (R06785, EC 1.3.1.87). Catalysed by 2,3-dihydroxy-2,3-dihydrophenylpropionate dehydrogenase: hcaB (K7B04_23375).
(3) From the substrate of step 1: trans-Cinnamate => trans-3-Hydroxycinnamate. Reaction R06781. No gene is listed for this step.
(4) trans-3-Hydroxycinnamate <=> trans-2,3-Dihydroxycinnamate. trans-3-Hydroxycinnamate + Oxygen + NADH + H+ <=> trans-2,3-Dihydroxycinnamate + H2O + NAD+ (R06787, EC 1.14.13.127). Catalysed by 3-(3-hydroxy-phenyl)propionate hydroxylase: K7B04_18225.
(5) trans-2,3-Dihydroxycinnamate <=> 2-Hydroxy-6-ketononatrienedioate. trans-2,3-Dihydroxycinnamate + Oxygen <=> 2-Hydroxy-6-ketononatrienedioate (R06788, EC 1.13.11.16). Catalysed by 2,3-dihydroxyphenylpropionate 1,2-dioxygenase: mhpB (K7B04_18220).
(6) 2-Hydroxy-6-ketononatrienedioate <=> 2-Hydroxy-2,4-pentadienoate. 2-Hydroxy-6-ketononatrienedioate + H2O <=> 2-Hydroxy-2,4-pentadienoate + Fumarate (R06789, EC 3.7.1.14). Catalysed by 2-hydroxy-6-oxonona-2,4-dienedioate hydrolase: K7B04_18215.
(7) 2-Hydroxy-2,4-pentadienoate <=> 4-Hydroxy-2-oxopentanoate. 2-Hydroxy-2,4-pentadienoate + H2O <=> 4-Hydroxy-2-oxopentanoate (R02601, EC 4.2.1.80). Catalysed by 2-keto-4-pentenoate hydratase: mhpD (K7B04_18210).
(8) 4-Hydroxy-2-oxopentanoate <=> Acetaldehyde. Acetaldehyde + Pyruvate <=> 4-Hydroxy-2-oxopentanoate (R00750, EC 4.1.3.39). Catalysed by 4-hydroxy 2-oxovalerate aldolase: dmpG (K7B04_18200).
(9) Acetaldehyde <=> Acetyl-CoA. Acetaldehyde + CoA + NAD+ <=> Acetyl-CoA + NADH + H+ (R00228, EC 1.2.1.10). Catalysed by acetaldehyde dehydrogenase (acetylating): K7B04_14130; acetaldehyde dehydrogenase / alcohol dehydrogenase: adhE (K7B04_18460); acetaldehyde dehydrogenase: K7B04_18205.

## Reaction sequence 4
(1) 3,4-Dihydroxyphenylacetate <=> 2-Hydroxy-5-carboxymethylmuconate semialdehyde. 3,4-Dihydroxyphenylacetate + Oxygen <=> 2-Hydroxy-5-carboxymethylmuconate semialdehyde (R03303, EC 1.13.11.15). Catalysed by 3,4-dihydroxyphenylacetate 2,3-dioxygenase: hpaD (K7B04_10635).
(2) 2-Hydroxy-5-carboxymethylmuconate semialdehyde <=> 5-Carboxymethyl-2-hydroxymuconate. 2-Hydroxy-5-carboxymethylmuconate semialdehyde + NAD+ + H2O <=> 5-Carboxymethyl-2-hydroxymuconate + NADH + H+ (R04418, EC 1.2.1.60). Catalysed by 5-carboxymethyl-2-hydroxymuconic-semialdehyde dehydrogenase: hpaE (K7B04_10630).
(3) 5-Carboxymethyl-2-hydroxymuconate <=> 5-Carboxy-2-oxohept-3-enedioate (R04379, EC 5.3.3.10). Catalysed by 5-carboxymethyl-2-hydroxymuconate isomerase: K7B04_10640.
(4) 5-Carboxy-2-oxohept-3-enedioate <=> 2-Hydroxyhepta-2,4-dienedioate. 5-Carboxy-2-oxohept-3-enedioate <=> 2-Hydroxyhepta-2,4-dienedioate + CO2 (R04380, EC 4.1.1.68). Catalysed by 5-oxopent-3-ene-1,2,5-tricarboxylate decarboxylase / 2-hydroxyhepta-2,4-diene-1,7-dioate isomerase: K7B04_10625.
(5) 2-Hydroxyhepta-2,4-dienedioate <=> 2-Oxohept-3-enedioate. 2-Oxohept-3-enedioate <=> 2-Hydroxyhepta-2,4-dienedioate (R04134, EC 5.3.3.-). Catalysed by 5-oxopent-3-ene-1,2,5-tricarboxylate decarboxylase / 2-hydroxyhepta-2,4-diene-1,7-dioate isomerase: K7B04_10625.

## Reaction sequence 5
(1) Ascorbate <=> L-Ascorbate 6-phosphate. Protein N(pi)-phospho-L-histidine + Ascorbate <=> Protein histidine + L-Ascorbate 6-phosphate (R07671, EC 2.7.1.194). Catalysed by ascorbate PTS system EIIA or EIIAB component: ulaC (K7B04_02640), K7B04_22200; ascorbate PTS system EIIB component: ulaB (K7B04_02645), K7B04_13440, K7B04_22195; ascorbate PTS system EIIC component: ulaA (K7B04_02650), K7B04_13435, K7B04_22190.
(2) L-Ascorbate 6-phosphate <=> 3-Dehydro-L-gulonate 6-phosphate. L-Ascorbate 6-phosphate + H2O <=> 3-Dehydro-L-gulonate 6-phosphate (R07677, EC 3.1.1.-). Catalysed by L-ascorbate 6-phosphate lactonase: ulaG (K7B04_02655).
(3) 3-Dehydro-L-gulonate 6-phosphate <=> L-Xylulose 5-phosphate. 3-Dehydro-L-gulonate 6-phosphate + H+ <=> L-Xylulose 5-phosphate + CO2 (R07125, EC 4.1.1.85). Catalysed by 3-dehydro-L-gulonate-6-phosphate decarboxylase: K7B04_02635.
(4) L-Xylulose 5-phosphate <=> L-Ribulose 5-phosphate. L-Ribulose 5-phosphate <=> L-Xylulose 5-phosphate (R03244, EC 5.1.3.22). Catalysed by L-ribulose-5-phosphate 3-epimerase: K7B04_02630.
(5) L-Ribulose 5-phosphate <=> D-Xylulose 5-phosphate (R05850, EC 5.1.3.4). Catalysed by L-ribulose-5-phosphate 4-epimerase: araD (K7B04_01150), K7B04_02625, K7B04_04180.

## Reaction sequence 6
(1) D-Galacturonate <=> D-Tagaturonate (R01983, EC 5.3.1.12). Catalysed by glucuronate isomerase: uxaC (K7B04_08360), uxaC (K7B04_17820).
(2) D-Tagaturonate <=> D-Altronate. D-Altronate + NAD+ <=> D-Tagaturonate + NADH + H+ (R02555, EC 1.1.1.58). Catalysed by tagaturonate reductase: K7B04_17680.
(3) D-Altronate <=> 2-Dehydro-3-deoxy-D-gluconate. D-Altronate <=> 2-Dehydro-3-deoxy-D-gluconate + H2O (R01540, EC 4.2.1.7). Catalysed by altronate hydrolase: K7B04_08365.
(4) 2-Dehydro-3-deoxy-D-gluconate <=> 2-Dehydro-3-deoxy-6-phospho-D-gluconate. ATP + 2-Dehydro-3-deoxy-D-gluconate <=> ADP + 2-Dehydro-3-deoxy-6-phospho-D-gluconate (R01541, EC 2.7.1.45). Catalysed by 2-dehydro-3-deoxygluconokinase: K7B04_06415, K7B04_06580.
(5) 2-Dehydro-3-deoxy-6-phospho-D-gluconate <=> Pyruvate + D-Glyceraldehyde 3-phosphate. 2-Dehydro-3-deoxy-6-phospho-D-gluconate <=> D-Glyceraldehyde 3-phosphate + Pyruvate (R05605, EC 4.1.2.14). Catalysed by 2-dehydro-3-deoxyphosphogluconate aldolase / (4S)-4-hydroxy-2-oxoglutarate aldolase: K7B04_19635.

## Reaction sequence 7
(1) Sulfate <=> Adenylyl sulfate. ATP + Sulfate <=> Diphosphate + Adenylyl sulfate (R00529, EC 2.7.7.4). Catalysed by sulfate adenylyltransferase subunit 1: cysN (K7B04_10015); sulfate adenylyltransferase subunit 2: cysD (K7B04_10010).
(2) Adenylyl sulfate <=> 3'-Phosphoadenylyl sulfate. ATP + Adenylyl sulfate <=> ADP + 3'-Phosphoadenylyl sulfate (R00509, EC 2.7.1.25). Catalysed by adenylylsulfate kinase: cysC (K7B04_10020).
(3) 3'-Phosphoadenylyl sulfate <=> Sulfite. Thioredoxin + 3'-Phosphoadenylyl sulfate <=> Thioredoxin disulfide + Sulfite + Adenosine 3',5'-bisphosphate (R02021, EC 1.8.4.8). Catalysed by phosphoadenosine phosphosulfate reductase: cysH (K7B04_09985).
(4) Sulfite <=> Hydrogen sulfide. Hydrogen sulfide + 3 NADP+ + 3 H2O <=> Sulfite + 3 NADPH + 3 H+ (R00858, EC 1.8.1.2). Catalysed by sulfite reductase (NADPH) flavoprotein alpha-component: cysJ (K7B04_09975); sulfite reductase (NADPH) hemoprotein beta-component: cysI (K7B04_09980).

## Reaction sequence 8
(1) Catechol <=> cis,cis-Muconate. Catechol + Oxygen <=> cis,cis-Muconate (R00817, EC 1.13.11.1). Catalysed by catechol 1,2-dioxygenase: catA (K7B04_19155).
(2) cis,cis-Muconate <=> (S)-5-Oxo-2,5-dihydrofuran-2-acetate (R06989, EC 5.5.1.1). Catalysed by muconate cycloisomerase: K7B04_19165.
(3) (S)-5-Oxo-2,5-dihydrofuran-2-acetate <=> 2-Oxo-2,3-dihydrofuran-5-acetate (R06990, EC 5.3.3.4). Catalysed by muconolactone D-isomerase: catC (K7B04_19160).
(4) 2-Oxo-2,3-dihydrofuran-5-acetate <=> 3-Oxoadipate. 2-Oxo-2,3-dihydrofuran-5-acetate + H2O <=> 3-Oxoadipate (R02991, EC 3.1.1.24). Catalysed by 3-oxoadipate enol-lactonase: pcaD (K7B04_16960).

## Reaction sequence 9
(1) Nitrate <=> Nitrite. Nitrite + Acceptor + H2O <=> Nitrate + Reduced acceptor (R00798, EC 1.7.99.-). Catalysed by nitrate reductase / nitrite oxidoreductase, alpha subunit: K7B04_17310, K7B04_18525; nitrate reductase / nitrite oxidoreductase, beta subunit: narH (K7B04_17305), narH (K7B04_18520); nitrate reductase gamma subunit: narI (K7B04_17295), narI (K7B04_18510). Alternatively: Nitrate + Hydroquinone <=> Nitrite + Quinone + H2O (R09497, EC 1.7.5.1). Catalysed by nitrate reductase / nitrite oxidoreductase, alpha subunit: K7B04_17310, K7B04_18525; nitrate reductase / nitrite oxidoreductase, beta subunit: narH; nitrate reductase gamma subunit: narI.
(2) Nitrite <=> Ammonia. Ammonia + 3 NAD+ + 2 H2O <=> Nitrite + 3 NADH + 3 H+ (R00787, EC 1.7.1.15). Catalysed by nitrite reductase (NADH) large subunit: nirB (K7B04_07155); nitrite reductase (NADH) small subunit: nirD (K7B04_07150).

## Reaction sequence 10
(1) Acetyl-CoA <=> Acetyl phosphate. Acetyl-CoA + Orthophosphate <=> CoA + Acetyl phosphate (R00230, EC 2.3.1.8). Catalysed by phosphate acetyltransferase: pta (K7B04_22175); putative phosphotransacetylase: K7B04_14100.
(2) Acetyl phosphate <=> Acetate. ATP + Acetate <=> ADP + Acetyl phosphate (R00315, EC 2.7.2.1). Catalysed by acetate kinase: ackA (K7B04_22170).

## Reaction sequence 11
(1) Phosphoenolpyruvate + CO2 <=> Oxaloacetate. Orthophosphate + Oxaloacetate <=> H2O + Phosphoenolpyruvate + CO2 (R00345, EC 4.1.1.31). Catalysed by phosphoenolpyruvate carboxylase: ppc (K7B04_04340).
(2) Oxaloacetate <=> (S)-Malate. (S)-Malate + NAD+ <=> Oxaloacetate + NADH + H+ (R00342, EC 1.1.1.37). Catalysed by malate dehydrogenase: mdh (K7B04_07765).

## Reaction sequence 12
(1) Salicylate <=> 2,5-Dihydroxybenzoate. Salicylate + NADH + Oxygen + H+ <=> 2,5-Dihydroxybenzoate + NAD+ + H2O (R07709, EC 1.14.13.172). Catalysed by naphthalene 1,2-dioxygenase ferredoxin component: K7B04_17415; naphthalene 1,2-dioxygenase ferredoxin reductase component: K7B04_17400; salicylate 5-hydroxylase large subunit: K7B04_17405; salicylate 5-hydroxylase small subunit: K7B04_17410. Alternatively: Salicylate + NADPH + Oxygen + H+ <=> 2,5-Dihydroxybenzoate + NADP+ + H2O (R07710, EC 1.14.13.172). Catalysed by naphthalene 1,2-dioxygenase ferredoxin component: K7B04_17415; naphthalene 1,2-dioxygenase ferredoxin reductase component: K7B04_17400; salicylate 5-hydroxylase large subunit: K7B04_17405; salicylate 5-hydroxylase small subunit: K7B04_17410.

## Reaction sequence 13 (genes listed for only part of it)
(1) CO2 + D-Ribulose 1,5-bisphosphate <=> 3-Phospho-D-glycerate. Reaction R00024. No gene is listed for this step.
(2) 3-Phospho-D-glycerate <=> 3-Phospho-D-glyceroyl phosphate. ATP + 3-Phospho-D-glycerate <=> ADP + 3-Phospho-D-glyceroyl phosphate (R01512, EC 2.7.2.3). Catalysed by phosphoglycerate kinase: pgk (K7B04_09140).
(3) 3-Phospho-D-glyceroyl phosphate <=> D-Glyceraldehyde 3-phosphate. D-Glyceraldehyde 3-phosphate + Orthophosphate + NAD+ <=> 3-Phospho-D-glyceroyl phosphate + NADH + H+ (R01061, EC 1.2.1.12). Catalysed by glyceraldehyde 3-phosphate dehydrogenase (phosphorylating): gapA (K7B04_15430), gap (K7B04_18105).
(4) D-Glyceraldehyde 3-phosphate <=> Glycerone phosphate (R01015, EC 5.3.1.1). Catalysed by triosephosphate isomerase (TIM): tpiA (K7B04_05970).
(5) D-Glyceraldehyde 3-phosphate + Glycerone phosphate <=> D-Fructose 1,6-bisphosphate. D-Fructose 1,6-bisphosphate <=> Glycerone phosphate + D-Glyceraldehyde 3-phosphate (R01068, EC 4.1.2.13). Catalysed by fructose-bisphosphate aldolase, class II: fbaA (K7B04_09145); fructose-bisphosphate aldolase, class I: fbaB (K7B04_21210).
(6) D-Fructose 1,6-bisphosphate <=> D-Fructose 6-phosphate. D-Fructose 1,6-bisphosphate + H2O <=> D-Fructose 6-phosphate + Orthophosphate (R00762, EC 3.1.3.11). Catalysed by fructose-1,6-bisphosphatase II: glpX (K7B04_05990); fructose-1,6-bisphosphatase I: fbp (K7B04_02420).
(7) D-Fructose 6-phosphate + D-Glyceraldehyde 3-phosphate <=> D-Erythrose 4-phosphate + D-Xylulose 5-phosphate. Reaction R01067 (tkt, K7B04_13425, K7B04_13430, K7B04_22180, K7B04_22185), as in step 8 of reaction sequence 1.
(8) D-Erythrose 4-phosphate + Glycerone phosphate <=> Sedoheptulose 1,7-bisphosphate. Sedoheptulose 1,7-bisphosphate <=> Glycerone phosphate + D-Erythrose 4-phosphate (R01829, EC 4.1.2.13). Catalysed by fructose-bisphosphate aldolase, class II: fbaA; fructose-bisphosphate aldolase, class I: fbaB.
(9) From the product of step 7: D-Erythrose 4-phosphate + D-Fructose 6-phosphate <=> Sedoheptulose 7-phosphate + D-Glyceraldehyde 3-phosphate. Reaction R08575 (tal), as in step 7 of reaction sequence 1.
(10) From the product of step 8: Sedoheptulose 1,7-bisphosphate <=> Sedoheptulose 7-phosphate. Reaction R01845. No gene is listed for this step.
(11) Sedoheptulose 7-phosphate + D-Glyceraldehyde 3-phosphate <=> D-Ribose 5-phosphate + D-Xylulose 5-phosphate. Reaction R01641 (tkt, K7B04_13425, K7B04_13430, K7B04_22180, K7B04_22185), as in step 6 of reaction sequence 1.
(12) D-Ribose 5-phosphate <=> D-Ribulose 5-phosphate. Reaction R01056 (rpiA), as in step 5 of reaction sequence 1.
(13) From the product of step 11: D-Xylulose 5-phosphate <=> D-Ribulose 5-phosphate. Reaction R01529 (rpe), as in step 4 of reaction sequence 1.
(14) D-Ribulose 5-phosphate <=> D-Ribulose 1,5-bisphosphate. ATP + D-Ribulose 5-phosphate <=> ADP + D-Ribulose 1,5-bisphosphate (R01523, EC 2.7.1.19). Catalysed by phosphoribulokinase: K7B04_07195.

## Reaction sequence 14 (genes listed for only part of it)
(1) Acetyl-CoA <=> Pyruvate. 2 Reduced ferredoxin + Acetyl-CoA + CO2 + 2 H+ <=> 2 Oxidized ferredoxin + Pyruvate + CoA (R01196, EC 1.2.7.1). Catalysed by pyruvate-ferredoxin/flavodoxin oxidoreductase: nifJ (K7B04_16315). Alternatively: Pyruvate + CoA + Oxidized flavodoxin <=> Acetyl-CoA + CO2 + Reduced flavodoxin (R10866, EC 1.2.8.1). Catalysed by pyruvate-ferredoxin/flavodoxin oxidoreductase: nifJ.
(2) Pyruvate <=> Phosphoenolpyruvate. ATP + Pyruvate + H2O <=> AMP + Phosphoenolpyruvate + Orthophosphate (R00199, EC 2.7.9.2). Catalysed by pyruvate, water dikinase: ppsA (K7B04_18285).
(3) Phosphoenolpyruvate <=> Oxaloacetate. Reaction R00345 (ppc), as in step 1 of reaction sequence 11.
(4) Oxaloacetate <=> (S)-Malate. Reaction R00342 (mdh), as in step 2 of reaction sequence 11.
(5) (S)-Malate <=> Fumarate. (S)-Malate <=> Fumarate + H2O (R01082, EC 4.2.1.2). Catalysed by fumarate hydratase D: fumD (K7B04_16240); fumarate hydratase, class I: K7B04_16795, K7B04_20295; fumarate hydratase, class II: fumC (K7B04_16805).
(6) Fumarate <=> Succinate. Quinone + Succinate <=> Hydroquinone + Fumarate (R02164, EC 1.3.5.1). Catalysed by succinate dehydrogenase flavoprotein subunit: sdhA (K7B04_12420); succinate dehydrogenase iron-sulfur subunit: sdhB (K7B04_12425); succinate dehydrogenase cytochrome b subunit: sdhC (K7B04_12410); succinate dehydrogenase membrane anchor subunit: sdhD (K7B04_12415); succinate dehydrogenase flavoprotein subunit: frdA (K7B04_02845); succinate dehydrogenase iron-sulfur subunit: K7B04_02850; succinate dehydrogenase subunit C: frdC (K7B04_02855); succinate dehydrogenase subunit D: frdD (K7B04_02860).
(7) Succinate <=> Succinyl-CoA. ATP + Succinate + CoA <=> ADP + Orthophosphate + Succinyl-CoA (R00405, EC 6.2.1.5). Catalysed by succinyl-CoA synthetase alpha subunit: sucD (K7B04_12445); succinyl-CoA synthetase beta subunit: sucC (K7B04_12440).
(8) Succinyl-CoA <=> 2-Oxoglutarate. Reaction R01197. No gene is listed for this step.
(9) 2-Oxoglutarate <=> Isocitrate. Isocitrate + NADP+ <=> 2-Oxoglutarate + CO2 + NADPH + H+ (R00267, EC 1.1.1.42). Catalysed by isocitrate dehydrogenase: icd (K7B04_14905).
(10) Isocitrate <=> cis-Aconitate. Isocitrate <=> cis-Aconitate + H2O (R01900, EC 4.2.1.3). Catalysed by aconitate hydratase: acnA (K7B04_15835); aconitate hydratase 2 / 2-methylisocitrate dehydratase: acnB (K7B04_00815).
(11) cis-Aconitate <=> Citrate. Citrate <=> cis-Aconitate + H2O (R01325, EC 4.2.1.3). Catalysed by aconitate hydratase: acnA; aconitate hydratase 2 / 2-methylisocitrate dehydratase: acnB.
(12) Citrate <=> (3S)-Citryl-CoA. Reaction R01322. No gene is listed for this step.
(13) (3S)-Citryl-CoA <=> Oxaloacetate + Acetyl-CoA. Reaction R00354. No gene is listed for this step.

## Reaction sequence 15 (genes listed for only part of it)
(1) Oxaloacetate + Propanoyl-CoA <=> 2-Methylcitrate. Reaction R00931. No gene is listed for this step.
(2) 2-Methylcitrate <=> 2-Methyl-trans-aconitate. Reaction R11263. No gene is listed for this step.
(3) 2-Methyl-trans-aconitate <=> (Z)-But-2-ene-1,2,3-tricarboxylate. Reaction R11264. No gene is listed for this step.
(4) (Z)-But-2-ene-1,2,3-tricarboxylate <=> (2S,3R)-3-Hydroxybutane-1,2,3-tricarboxylate. (2S,3R)-3-Hydroxybutane-1,2,3-tricarboxylate <=> (Z)-But-2-ene-1,2,3-tricarboxylate + H2O (R04425, EC 4.2.1.99). Catalysed by aconitate hydratase 2 / 2-methylisocitrate dehydratase: acnB; aconitate hydratase A / 2-methylisocitrate dehydratase: acnA.
(5) (2S,3R)-3-Hydroxybutane-1,2,3-tricarboxylate <=> Succinate. (2S,3R)-3-Hydroxybutane-1,2,3-tricarboxylate <=> Pyruvate + Succinate (R00409, EC 4.1.3.30). Catalysed by isocitrate/methylisocitrate lyase: aceA (K7B04_03515).
(6) Succinate <=> Fumarate. Reaction R02164 (sdhA, sdhB, sdhC, sdhD, frdA, K7B04_02850, frdC, frdD), as in step 6 of reaction sequence 14.
(7) Fumarate <=> (S)-Malate. Reaction R01082 (fumD, K7B04_16795, K7B04_20295, fumC), as in step 5 of reaction sequence 14.
(8) (S)-Malate <=> Oxaloacetate. Reaction R00342 (mdh), as in step 2 of reaction sequence 11. Alternatively: (S)-Malate + Quinone <=> Oxaloacetate + Hydroquinone (R00361, EC 1.1.5.4). Catalysed by malate dehydrogenase (quinone): mqo (K7B04_09485), mqo (K7B04_21740).

## Reaction sequence 16 (genes listed for only part of it)
(1) L-Lysine <=> Cadaverine. L-Lysine <=> Cadaverine + CO2 (R00462, EC 4.1.1.18). Catalysed by lysine decarboxylase: ldcC (K7B04_00485), cadA (K7B04_23410).
(2) Cadaverine <=> 5-Aminopentanal. Cadaverine + 2-Oxoglutarate <=> 5-Aminopentanal + L-Glutamate (R12214, EC 2.6.1.82). Catalysed by putrescine aminotransferase: ygjG (K7B04_08460).
(3) 5-Aminopentanal <=> 5-Aminopentanoate. 5-Aminopentanal + NAD+ + H2O <=> 5-Aminopentanoate + NADH + H+ (R12215, EC 1.2.1.19). Catalysed by aminobutyraldehyde dehydrogenase: patD (K7B04_17950).
(4) 5-Aminopentanoate <=> 5-Oxopentanoate. Reaction R02274. No gene is listed for this step.
(5) 5-Oxopentanoate <=> Glutarate. 5-Oxopentanoate + NAD+ + H2O <=> Glutarate + NADH + H+ (R02401, EC 1.2.1.20). Catalysed by succinate-semialdehyde dehydrogenase / glutarate-semialdehyde dehydrogenase: K7B04_01930, K7B04_07740.
(6) Glutarate + 2-Oxoglutarate <=> (S)-2-Hydroxyglutarate + Succinate. Reaction R12216. No gene is listed for this step.
(7) (S)-2-Hydroxyglutarate <=> 2-Oxoglutarate. Reaction R12217. No gene is listed for this step.

## Reaction sequence 17 (genes listed for only part of it)
(1) L-Aspartate <=> 4-Phospho-L-aspartate. ATP + L-Aspartate <=> ADP + 4-Phospho-L-aspartate (R00480, EC 2.7.2.4). Catalysed by aspartate kinase: lysC (K7B04_03445), lysC (K7B04_18675); bifunctional aspartokinase / homoserine dehydrogenase 1: thrA (K7B04_01515); bifunctional aspartokinase / homoserine dehydrogenase 2: K7B04_04425.
(2) 4-Phospho-L-aspartate <=> L-Aspartate 4-semialdehyde. L-Aspartate 4-semialdehyde + Orthophosphate + NADP+ <=> 4-Phospho-L-aspartate + NADPH + H+ (R02291, EC 1.2.1.11). Catalysed by aspartate-semialdehyde dehydrogenase: asd (K7B04_06925), asd (K7B04_17140).
(3) L-Aspartate 4-semialdehyde <=> L-2,4-Diaminobutanoate. L-Glutamate + L-Aspartate 4-semialdehyde <=> 2-Oxoglutarate + L-2,4-Diaminobutanoate (R06977, EC 2.6.1.76). Catalysed by diaminobutyrate-2-oxoglutarate transaminase: K7B04_18670.
(4) L-2,4-Diaminobutanoate <=> N(gamma)-Acetyldiaminobutyrate. Reaction R06978. No gene is listed for this step.

This pathway is Microbial metabolism in diverse environments - Kluyvera sp. CRP.
KEGG pathway klu01120
Class: Pathway map
